Starch and sucrose metabolism in Cutibacterium acnes
Subsystem of 1747.94 (emmamglass/PATHGENN), a genome-scale metabolic model of Cutibacterium acnes. It holds 16 reactions and 26 genes.
The model file names no subsystems; reactions are grouped by the subsystem or pathway that their identifiers have in BiGG, VMH, KEGG or MetaCyc, so a group may be only a fragment of its pathway.
Gene identifiers with a prefix, such as lxy:O159_27230, appear to be sequence matches in KEGG and can belong to other species.

reaction | equation | compartment | EC | gene rule | PMID
D-Glucoside glucohydrolase | D-Glucoside + H2O <=> D-Glucose + ROH | cytosol | 3.2.1.21 | lxy:O159_27230 or now:GBF35_11770 or pad:TIIST44_09675 or noa:BKM31_32915 or pra:PALO_06090 | -
Cellobiose Glucohydrolase | CELB + H2O <=> 2 beta-D-Glucose | cytosol | 3.2.1.21 | lxy:O159_27230 or now:GBF35_11770 or pad:TIIST44_09675 or noa:BKM31_32915 or pra:PALO_06090 | -
maltose glucohydrolase | Maltose + H2O <=> 2 ALPHA-D-GLUCOSE | cytosol | 3.2.1.20 | est:DN752_13825 or pad:TIIST44_04505 or cacn:RN83_08425 or sna:Snas_3307 | -
R06088 | H2O + Sucrose <=> FRUCTOSE + ALPHA-D-GLUCOSE | cytosol | 3.2.1.20, 3.2.1.26, 3.2.1.48 | est:DN752_13825 or pad:TIIST44_04505 or cacn:RN83_08425 or sna:Snas_3307 | -
Alpha,Alpha-Trehalose:Orthophosphate Beta-D-Glucosyltransferase | beta-D-Glucose 1-phosphate + ALPHA-D-GLUCOSE => TRHL + Phosphate | cytosol | 2.4.1.64 | bcor:BCOR_0170 or cacn:RN83_05910 | -
rxn11965 | TRHL + Protein N-pros-phosphohistidine <=> Trehalose 6-phosphate + Protein histidine | cytosol | 2.7.1.69 | pac:PPA0293 or pad:TIIST44_11085 | -
Udpglucose:D-Glucose-6-Phosphate 1-Alpha-D-Glucosyltransferase, Nucleus | UDP-glucose + 6-O-phosphonato-alpha-D-glucopyranose <=> Trehalose 6-phosphate + UDP | cytosol | 2.4.1.15 | cacn:RN83_05165 | -
R06228 | H2O + Trehalose 6-phosphate <=> Phosphate + TRHL | cytosol | 3.1.3.12 | pad:TIIST44_09830 | -
Maltose alpha-D-glucosylmutase | Maltose <=> TRHL | cytosol | 5.4.99.16 | pad:TIIST44_09075 | -
R06212 | Sucrose + Protein N-pros-phosphohistidine <=> 6-Phosphosucrose + Protein histidine | cytosol | 2.7.1.69 | pac:PPA1142 or scp:HMPREF0833_11118 | -
Protein-N(pai)-phosphohistidine:sugar N(pai)-phosphotransferase | Maltose + Protein N-pros-phosphohistidine <=> maltose-6-phosphate + Protein histidine | cytosol | 2.7.1.69 | pac:PPA0293 or pad:TIIST44_11085 | -
1,4-alpha-D-Glucan:orthophosphate alpha-D-glucosyltransferase | Amylose + Glucose-1-phosphate <=> Starch + Phosphate | cytosol | 2.4.1.1 | cacn:RN83_08745 or pad:TIIST44_09065 or pad:TIIST44_05015 or mlu:Mlut_11750 | -
Adenosine Diphosphate Glucose Pyrophosphorylase | ATP + Glucose-1-phosphate => ADPglucose + PPi | cytosol | 2.7.7.27 | pac:PPA0640 | -
UDP glucuronic epimerase | UDPglucuronate <=> UDPgalacturonate | cytosol | 5.1.3.6 | deo:CAY53_10930 | -
ATP:alpha-maltose 1-phosphotransferase | ATP + Maltose <=> 4-O-alpha-D-glucopyranosyl-1-O-phosphonato-alpha-D-glucopyranose + ADP + H+ | cytosol | 2.7.1.175 | pad:TIIST44_09080 | -
beta-D-Glucose 1-phosphate 1,6-phosphomutase | beta-D-Glucose 1-phosphate <=> beta-D-Glucose 6-phosphate | cytosol | 5.4.2.6 | tau:Tola_2149 | -

Genes: lxy:O159_27230, now:GBF35_11770, pad:TIIST44_09675, noa:BKM31_32915, pra:PALO_06090, est:DN752_13825, pad:TIIST44_04505, cacn:RN83_08425, sna:Snas_3307, cacn:RN83_05165, cacn:RN83_08745, pad:TIIST44_09065, pad:TIIST44_05015, mlu:Mlut_11750, pac:PPA0640, deo:CAY53_10930, pad:TIIST44_09080, bcor:BCOR_0170, cacn:RN83_05910, tau:Tola_2149, pac:PPA1142, scp:HMPREF0833_11118, pac:PPA0293, pad:TIIST44_11085, pad:TIIST44_09075, pad:TIIST44_09830